00062 - Fatty acid elongation in Parageobacillus thermoglucosidasius
Subsystem of Parageobacillus thermoglucosidasius NCIMB 11955 genome-scale model (HaijiaoShi/BIM), a genome-scale metabolic model of Parageobacillus thermoglucosidasius. It holds 31 reactions and 13 genes.

reaction | equation | compartment | EC | gene rule | PMID
butanoyl-CoA:acetyl-CoA C-butanoyltransferase | Butanoyl-CoA + Acetyl-CoA <-> CoA + 3-Oxohexanoyl-CoA | cytosol | 2.3.1.9, 2.3.1.16 | G_RTMO02611 [RTMO02611] or G_RTMO00176 [RTMO00176] or G_RTMO02305 [RTMO02305] or G_RTMO01628 [RTMO01628] or G_RTMO03780 [RTMO03780] | -
(S)-hydroxyhexanoyl-CoA:NAD+ oxidoreductase | (S)-Hydroxyhexanoyl-CoA + NAD+ <-> 3-Oxohexanoyl-CoA + NADH + H+ | cytosol | 1.1.1.35, 1.1.1.211 | G_RTMO02306 [RTMO02306] | -
(S)-3-Hydroxybutanoyl-CoA:NAD+ oxidoreductase | NAD+ + (S)-3-Hydroxybutanoyl-CoA <-> Acetoacetyl-CoA + NADH + H+ | cytosol | 1.1.1.35 | G_RTMO02306 [RTMO02306] | -
Octanoyl-CoA:acetyl-CoA C-acyltransferase | Acetyl-CoA + Octanoyl-CoA <-> CoA + 3-Oxodecanoyl-CoA | cytosol | 2.3.1.16 | G_RTMO02305 [RTMO02305] or G_RTMO02611 [RTMO02611] or G_RTMO03780 [RTMO03780] | -
(S)-hydroxydecanoyl-CoA:NAD+ oxidoreductase | (S)-Hydroxydecanoyl-CoA + NAD+ <-> 3-Oxodecanoyl-CoA + NADH + H+ | cytosol | 1.1.1.35, 1.1.1.211 | G_RTMO02306 [RTMO02306] | -
Lauroyl-CoA:acetyl-CoA C-acyltransferase | Acetyl-CoA + Lauroyl-CoA <-> CoA + 3-Oxotetradecanoyl-CoA | cytosol | 2.3.1.16 | G_RTMO02305 [RTMO02305] or G_RTMO02611 [RTMO02611] or G_RTMO03780 [RTMO03780] | -
(S)-3-Hydroxytetradecanoyl-CoA:NAD+ oxidoreductase | (S)-3-Hydroxytetradecanoyl-CoA + NAD+ <-> 3-Oxotetradecanoyl-CoA + NADH + H+ | cytosol | 1.1.1.35, 1.1.1.211 | G_RTMO02306 [RTMO02306] | -
myristoyl-CoA:acetylCoA C-myristoyltransferase | Acetyl-CoA + Tetradecanoyl-CoA <-> CoA + 3-Oxopalmitoyl-CoA | cytosol | 2.3.1.155 | G_RTMO02611 [RTMO02611] or G_RTMO03780 [RTMO03780] or G_RTMO02305 [RTMO02305] | -
(S)-3-Hydroxyhexadecanoyl-CoA:NAD+ oxidoreductase | (S)-3-Hydroxyhexadecanoyl-CoA + NAD+ <-> 3-Oxopalmitoyl-CoA + NADH + H+ | cytosol | 1.1.1.35, 1.1.1.211 | G_RTMO02306 [RTMO02306] | -
(S)-3-Hydroxydodecanoyl-CoA hydro-lyase | (S)-3-Hydroxydodecanoyl-CoA <-> H2O + 2-trans-Dodecenoyl-CoA | cytosol | 4.2.1.17, 4.2.1.74 | G_RTMO02614 [RTMO02614] or G_RTMO02615 [RTMO02615] or G_RTMO02306 [RTMO02306] or G_RTMO01440 [RTMO01440] | -
(2S,3S)-3-Hydroxy-2-methylbutanoyl-CoA hydro-liase | (2S,3S)-3-Hydroxy-2-methylbutanoyl-CoA -> H2O + 2-Methylbut-2-enoyl-CoA | cytosol | 4.2.1.17 | G_RTMO02614 [RTMO02614] or G_RTMO02615 [RTMO02615] or G_RTMO02306 [RTMO02306] or G_RTMO01440 [RTMO01440] | -
(S)-3-Hydroxyhexadecanoyl-CoA hydro-lyase | (S)-3-Hydroxyhexadecanoyl-CoA <-> H2O + trans-Hexadec-2-enoyl-CoA | cytosol | 4.2.1.17, 4.2.1.74 | G_RTMO01440 [RTMO01440] or G_RTMO02306 [RTMO02306] or G_RTMO02614 [RTMO02614] or G_RTMO02615 [RTMO02615] | -
(S)-3-Hydroxytetradecanoyl-CoA hydro-lyase | (S)-3-Hydroxytetradecanoyl-CoA <-> H2O + trans-Tetradec-2-enoyl-CoA | cytosol | 4.2.1.17, 4.2.1.74 | G_RTMO02614 [RTMO02614] or G_RTMO01440 [RTMO01440] or G_RTMO02306 [RTMO02306] or G_RTMO02615 [RTMO02615] | -
(S)-3-hydroxydodecanoyl-CoA:NAD+ oxidoreductase | (S)-3-Hydroxydodecanoyl-CoA + NAD+ <-> 3-Oxododecanoyl-CoA + NADH + H+ | cytosol | 1.1.1.35, 1.1.1.211 | G_RTMO02306 [RTMO02306] | -
Decanoyl-CoA:acetyl-CoA C-acyltransferase | Decanoyl-CoA + Acetyl-CoA <-> CoA + 3-Oxododecanoyl-CoA | cytosol | 2.3.1.16 | G_RTMO02611 [RTMO02611] or G_RTMO03780 [RTMO03780] or G_RTMO02305 [RTMO02305] | -
(S)-Hydroxydecanoyl-CoA hydro-lyase | (S)-Hydroxydecanoyl-CoA + 3 H+ <-> trans-Dec-2-enoyl-CoA + H2O | cytosol | 4.2.1.17, 4.2.1.74 | G_RTMO02306 [RTMO02306] or G_RTMO01440 [RTMO01440] or G_RTMO02614 [RTMO02614] or G_RTMO02615 [RTMO02615] | -
(S)-hydroxyoctanoyl-CoA:NAD+ oxidoreductase | (S)-Hydroxyoctanoyl-CoA + NAD+ <-> 3-Oxooctanoyl-CoA + NADH + H+ | cytosol | 1.1.1.35, 1.1.1.211 | G_RTMO02306 [RTMO02306] | -
Hexanoyl-CoA:acetyl-CoA C-acyltransferase | Hexanoyl-CoA + Acetyl-CoA <-> CoA + 3-Oxooctanoyl-CoA | cytosol | 2.3.1.16 | G_RTMO02305 [RTMO02305] or G_RTMO03780 [RTMO03780] or G_RTMO02611 [RTMO02611] | -
(S)-Hydroxyoctanoyl-CoA hydro-lyase | (S)-Hydroxyoctanoyl-CoA <-> H2O + trans-Oct-2-enoyl-CoA | cytosol | 4.2.1.17, 4.2.1.74 | G_RTMO02614 [RTMO02614] or G_RTMO02306 [RTMO02306] or G_RTMO02615 [RTMO02615] or G_RTMO01440 [RTMO01440] | -
(S)-Hydroxyhexanoyl-CoA hydro-lyase | (S)-Hydroxyhexanoyl-CoA <-> H2O + trans-Hex-2-enoyl-CoA | cytosol | 4.2.1.17, 4.2.1.74 | G_RTMO01440 [RTMO01440] or G_RTMO02614 [RTMO02614] or G_RTMO02306 [RTMO02306] or G_RTMO02615 [RTMO02615] | -
(S)-3-hydroxybutanoyl-CoA hydro-lyase | (S)-3-Hydroxybutanoyl-CoA <-> H2O + Crotonoyl-CoA | cytosol | 4.2.1.17 | G_RTMO05997 [RTMO05997] | -
enoyl-CoA hydratase | H2O + Crotonoyl-CoA + 3 H+ -> 3-Hydroxybutanoyl-CoA | cytosol | 4.2.1.17 | G_RTMO02614 [RTMO02614] or G_RTMO01440 [RTMO01440] or G_RTMO02615 [RTMO02615] or G_RTMO02306 [RTMO02306] | -
Enoyl-[acyl-carrier-protein] reductase (NADPH) (n-C4:0) | But-2-enoyl-[acyl-carrier + NADPH + H+ -> Butyryl-[acp] + NADP+ | cytosol | 2.3.1.86 | G_RTMO12345 [RTMO12345] | -
Beta-ketoacyl-ACP synthase (2) | Acetyl-CoA + Malonyl-[acyl-carrier + H+ -> Acetoacetyl-[acp] + CoA + CO2 | cytosol | 2.3.1.180 | G_RTMO06147 [RTMO06147] | -
3-oxoacyl-[acyl-carrier-protein] reductase (n-C4:0) | Acetoacetyl-[acp] + NADPH + H+ -> NADP+ + (3R)-3-Hydroxybutanoyl-[acyl-carrier | cytosol | 1.1.1.100 | G_RTMO06146 [RTMO06146] | -
Enoyl-[acyl-carrier-protein] reductase (NADPH) (n-C8:0) | trans-Oct-2-enoyl-[acp] + NADPH + H+ -> Octanoyl-[acp] + NADP+ | cytosol | 2.3.1.86 | G_RTMO12345 [RTMO12345] | -
Enoyl-[acyl-carrier-protein] reductase (NADPH) (n-C10:0) | trans-Dec-2-enoyl-[acp] + NADPH + H+ -> Decanoyl-[acp] + NADP+ | cytosol | 2.3.1.86 | G_RTMO12345 [RTMO12345] | -
Enoyl-[acyl-carrier-protein] reductase (NADPH) (n-C12:0) | trans-Dodec-2-enoyl-[acp] + NADPH + H+ -> Dodecanoyl-[acyl-carrier + NADP+ | cytosol | 2.3.1.86 | G_RTMO12345 [RTMO12345] | -
Enoyl-[acyl-carrier-protein] reductase (NADPH) (n-C14:0) | trans-Tetradec-2-enoyl-[acp] + NADPH + H+ -> Tetradecanoyl-[acp] + NADP+ | cytosol | 2.3.1.86 | G_RTMO12345 [RTMO12345] | -
Enoyl-[acyl-carrier-protein] reductase (NADPH) (n-C16:0) | trans-Hexadec-2-enoyl-[acp] + NADPH + H+ -> Hexadecanoyl-[acp] + NADP+ | cytosol | 1.3.1.10 | G_RTMO12345 [RTMO12345] | -
Enoyl-[acyl-carrier-protein] reductase (NADPH) (n-C18:0) | (2E)-Octadecenoyl-[acp] + NADPH + H+ -> Octadecanoyl-[acyl-carrier protein] + NADP+ | cytosol | 1.3.1.10 | G_RTMO12345 [RTMO12345] | -

Genes: G_RTMO02611, G_RTMO00176, G_RTMO02305, G_RTMO01628, G_RTMO03780, G_RTMO02306, G_RTMO02614, G_RTMO02615, G_RTMO01440, G_RTMO05997, G_RTMO12345, G_RTMO06146, G_RTMO06147